Gut microbiome atlas model msp_0555, a genome-scale metabolic model of [Subdoligranulum] sp. CAG:314 & CIM:MAG 76 (metagenomic species pangenome msp_0555): subsystems with one or two reactions
The model file names no subsystems; reactions are grouped by the subsystem or pathway that their identifiers have in BiGG, VMH, KEGG or MetaCyc, so a group may be only a fragment of its pathway.

1. Pyrophosphate phosphohydrolase, EC 3.6.1.1
   H2O + PPi → 2 Phosphate + 2 H+  (cytosol)
Subsystem: (aminomethyl)phosphonate degradation

1. pyruvate:NAD+ 2-oxidoreductase (CoA-acetylating), EC 1.2.4.1, 1.8.1.4, 2.3.1.12, 1.2.1.51
   NAD + CoA + Pyruvate → NADH + CO2 + Acetyl-CoA  (cytosol)
Subsystem: pyruvate fermentation to acetate and lactate I

1. (3S)-Citryl-CoA oxaloacetate-lyase, EC 4.1.3.34
   Acetyl-CoA + Oxaloacetate → (3S)-Citryl-CoA  (cytosol)
Subsystem: Carbon fixation pathways in prokaryotes

1. L-Alanine racemase, EC 5.1.1.1
   L-Alanine ⇌ D-Alanine  (cytosol)
2. D-AlanineD-Alanine ligase (ADP-forming), EC 6.3.2.4
   ATP + 2 D-Alanine → ADP + Phosphate + H+ + Ala-Ala  (cytosol)
Subsystem: D-Alanine metabolism

1. (S)-3-Hydroxy-3-methylglutaryl-CoA acetoacetate-lyase, EC 4.1.3.4
   HMG-CoA ⇌ Acetyl-CoA + Acetoacetate  (cytosol)
2. Succinyl-CoA:3-oxo-acid CoA-transferase, EC 2.8.3.5
   Succinyl-CoA + Acetoacetate ⇌ Succinate + Acetoacetyl-CoA  (cytosol)
Subsystem: Synthesis and degradation of ketone bodies

1. GTP 7,8-8,9-dihydrolase, EC 3.5.4.16
   H2O + GTP → Formate + H+ + 7,8-Dihydroneopterin 3'-triphosphate  (cytosol)
Subsystem: superpathway of chorismate metabolism

1. O-Acetyl-L-homoserine acetate-lyase (adding methanethiol), EC 2.5.1.49, 4.2.99.10
   MTTL + O-Acetyl-L-homoserine → Acetate + L-Methionine + H+  (cytosol)
Subsystem: S-methyl-5-thio-alpha-D-ribose 1-phosphate degradation II

1. D-Glucose:D-fructose oxidoreductase, EC 1.1.99.28
   D-Glucose + D-Fructose → Gluconolactone + Sorbitol  (cytosol)
Subsystem: sorbitol biosynthesis II

1. 3-Hydroxypropionyl-CoA hydro-lyase, EC 4.2.1.17
   3-Hydroxypropanoyl-CoA ⇌ H2O + Acrylyl-CoA  (cytosol)
2. Propanoyl-CoA:(acceptor) 2,3-oxidoreductase, EC 1.3.99.3
   Acrylyl-CoA + FADH2 → FAD + Propionyl-CoA  (cytosol)
Subsystem: beta-Alanine metabolism

1. Phosphoenolpyruvate:glycerone phosphotransferase, EC 2.7.1.121
   Phosphoenolpyruvate + Glycerone → Pyruvate + Glycerone-phosphate  (cytosol)
Subsystem: glycerol degradation V

1. D-Fructose 6-phosphate:D-glyceraldehyde-3-phosphate glycolaldehyde, EC 2.2.1.1
   D-fructose-6-phosphate + Glyceraldehyde3-phosphate ⇌ D-Xylulose5-phosphate + D-Erythrose4-phosphate  (cytosol)
2. Sedoheptulose 1,7-bisphosphate D-glyceraldehyde-3-phosphate-lyase, EC 4.1.2.13
   Sedoheptulose 1,7-bisphosphate ⇌ Glycerone-phosphate + D-Erythrose4-phosphate  (cytosol)
Subsystem: Carbon fixation in photosynthetic organisms

1. 4-hydroxybenzaldehyde:NAD+ oxidoreductase, EC 1.2.1.28, 1.2.1.64, 1.2.1.67
   H2O + NAD + p-Hydroxybenzaldehyde → NADH + 2 H+ + 4-Hydroxybenzoate  (cytosol)
Subsystem: Toluene degradation

1. UDP galactose:undecaprenyl-phosphate galactose phosphotransferase, EC 2.7.8.6
   UDP-galactose + Undecaprenylphosphate ⇌ UMP + alpha-D-Galactosyl-diphosphoundecaprenol  (cytosol)
Subsystem: succinoglycan biosynthesis

1. D-Gluconate:NAD+ 5-oxidoreductase, EC 1.1.1.69
   NADH + H+ + 5-Dehydrogluconate → NAD + GLCN  (cytosol)
2. D-Gluconate:NADP+ 5-oxidoreductase, EC 1.1.1.69
   NADPH + H+ + 5-Dehydrogluconate → NADP + GLCN  (cytosol)
Subsystem: L-idonate degradation

1. ATP:Sedoheptulose 7-phosphate 1-phosphotransferase, EC 2.7.1.11
   ATP + Sedoheptulose7-phosphate → ADP + Sedoheptulose 1,7-bisphosphate  (cytosol)
Subsystem: sedoheptulose bisphosphate bypass

1. L-Aspartate-4-semialdehyde hydro-lyase (adding pyruvate and, EC 4.2.1.52
   Pyruvate + L-Aspartate4-semialdehyde → 2 H2O + H+ + Dihydrodipicolinate  (cytosol)
Subsystem: L-lysine biosynthesis I

1. Itaconate:CoA ligase (ADP-forming), EC 6.2.1.5
   ATP + CoA + Itaconate ⇌ ADP + Phosphate + Itaconyl-CoA  (cytosol)
2. L-threo-3-Methylaspartate ammonia-lyase, EC 4.3.1.2
   L-threo-3-Methylaspartate ⇌ NH3 + Mesaconate  (cytosol)
Subsystem: C5-Branched dibasic acid metabolism

1. 3alpha,7alpha,12alpha-Trihydroxy-5beta-cholanate:NAD+, EC 1.1.1.159
   NADH + H+ + 3alpha,12alpha-Dihydroxy-7-oxo-5beta-cholanate → NAD + Cholate  (cytosol)
Subsystem: glycocholate metabolism (bacteria)

1. Hg:NADP+ oxidoreductase, EC 1.16.1.1
   NADP + Hg → NADPH + H+ + Hg2+  (cytosol)
Subsystem: phenylmercury acetate degradation

1. D-Arabinonate hydro-lyase, EC 4.2.1.5
   D-Arabinonate → H2O + 2-Dehydro-3-deoxy-D-xylonate  (cytosol)
Subsystem: superpathway of pentose and pentitol degradation

1. (R)-Propane-1,2-diol:NAD+ oxidoreductase, EC 1.1.1.77
   NADH + H+ + D-Lactaldehyde → NAD + (R)-1,2-Propanediol  (cytosol)
Subsystem: methylglyoxal degradation VI

1. O3-Acetyl-L-serine acetate-lyase (adding hydrogen sulfide), EC 2.5.1.47
   O-Acetyl-L-serine + Selenide ⇌ Acetate + H+ + Selenocysteine  (cytosol)
Subsystem: superpathway of seleno-compound metabolism

1. D-threo-2,4-diaminopentanoate:NADP+ oxidoreductase(phosphorylating), EC 1.2.1.12, 1.4.1.12
   H2O + NADP + 2,4-Diaminopentanoate ⇌ NADPH + NH3 + H+ + 2-Amino-4-oxopentanoate  (cytosol)
Subsystem: D-Arginine and D-ornithine metabolism

1. S-Adenosyl-L-methionine:zymosterol C-methyltransferase, EC 2.1.1.41
   S-Adenosyl-L-methionine + Zymosterol → S-Adenosyl-homocysteine + H+ + Fecosterol  (cytosol)
2. rxn07312, EC 2.1.1.41
   S-Adenosyl-L-methionine + Cycloartenol → S-Adenosyl-homocysteine + H+ + 24-Methylenecycloartanol  (cytosol)
Subsystem: Steroid biosynthesis

1. 3-Ketolactose galactohydrolase, EC 3.2.1.23
   H2O + 3-Ketolactose → beta-D-Glucose + 3-Keto-beta-D-galactose  (cytosol)
Subsystem: lactose degradation II

1. beta-D-Glucosyl-2-coumarinate glucohydrolase, EC 3.2.1.21
   H2O + beta-D-Glucosyl-2-coumarinate → D-Glucose + 2-Coumarinate  (cytosol)
Subsystem: Phenylpropanoid biosynthesis

1. cis-4,5-dihydroxycyclohexa-1(6),2-diene-1,2-dicarboxylate:NAD+, EC 1.3.1.64
   NAD + Phthalate-4,5-cis-dihydrodiol → NADH + H+ + 4,5-Dihydroxyphthalate  (cytosol)
Subsystem: Polycyclic aromatic hydrocarbon degradation

1. 2-Hydroxy-6-oxo-(2'-aminophenyl)-hexa-2,4-dienoate benzoylhydrolase, EC 3.7.1.-
   H2O + 2-Hydroxy-6-oxo-(2'-aminophenyl)-hexa-2,4-dienoate → H+ + Anthranilate + Oxopent-4-enoate  (cytosol)
Subsystem: Dioxin degradation

1. 2-Hydroxy-6-oxo-octa-2,4-dienoate acylhydrolase, EC 3.7.1.-
   H2O + 2-Hydroxy-6-oxo-octa-2,4-dienoate → H+ + Propionate + Oxopent-4-enoate  (cytosol)
Subsystem: Ethylbenzene degradation

1. rxn03874, EC 4.2.1.17
   H2O + Crotonyl-CoA ⇌ 3-Hydroxybutanoyl-CoA  (cytosol)
Subsystem: unsaturated, even numbered fatty acid beta-oxidation

1. FMNH2:NAD+ oxidoreductase, EC 1.5.1.29
   NADH + FMN + H+ → NAD + FMNH2  (cytosol)
2. FMNH2:NADP+ oxidoreductase, EC 1.5.1.29
   NADPH + FMN + H+ → NADP + FMNH2  (cytosol)
Subsystem: Butirosin and neomycin biosynthesis

1. 2-Hydroxy-5-methyl-cis,cis-muconic-semialdehyde formylhydrolase, EC 3.7.1.9
   H2O + 2-Hydroxy-5-methyl-cis,cis-muconic semialdehyde → Formate + H+ + 2-Hydroxy-cis-hex-2,4-dienoate  (cytosol)
Subsystem: Xylene degradation

1. cis-2-Methyl-5-isopropylhexa-2,5-dienoyl-CoA hydro-lyase, EC 4.2.1.17
   H2O + cis-2-Methyl-5-isopropylhexa-2,5-dienoyl-CoA ⇌ 3-Hydroxy-2,6-dimethyl-5-methylene-heptanoyl-CoA  (cytosol)
2. trans-2-Methyl-5-isopropylhexa-2,5-dienoyl-CoA hydro-lyase, EC 4.2.1.17
   H2O + trans-2-Methyl-5-isopropylhexa-2,5-dienoyl-CoA ⇌ 3-Hydroxy-2,6-dimethyl-5-methylene-heptanoyl-CoA  (cytosol)
Subsystem: Limonene and pinene degradation

1. rxn04285, EC 2.6.1.89
   2-Oxoglutarate + dTDP-3-amino-3,6-dideoxy-D-glucose → L-Glutamate + dTDP-3-oxo-6-deoxy-D-glucose  (cytosol)
2. rxn04288, EC 2.6.1.-
   2-Oxoglutarate + dTDP-3-amino-3,4,6-trideoxy-D-glucose → L-Glutamate + dTDP-3-oxo-4,6-dideoxy-D-glucose  (cytosol)
Subsystem: Polyketide sugar unit biosynthesis

1. vestitone:NADP+ oxidoreductase, EC 1.3.1.45
   NADPH + H+ + 2'-Hydroformononetin ⇌ NADP + Vestitone  (cytosol)
Subsystem: Isoflavonoid biosynthesis

1. sedoheptulose-7-phosphate:D-glyceraldehyde-3-phosphate, EC 2.2.1.1
   ribose-5-phosphate + Aminofructose 6-phosphate → Sedoheptulose7-phosphate + Iminoerythrose 4-phosphate  (cytosol)
Subsystem: Biosynthesis of ansamycins

1. rxn04527
   5-Deoxodihydrokalafungin → 2 H+ + (S)-DNPA  (cytosol)
Subsystem: Biosynthesis of type II polyketide products

1. alcohol:NAD+ oxidoreductase, EC 1.1.1.1
   NADH + H+ + 1-Naphthaldehyde → NAD + 1-Naphthalenemethanol  (cytosol)
2. alcohol:NAD+ oxidoreductase, EC 1.1.1.1
   NADH + H+ + 2-Naphthaldehyde → NAD + (2-Naphthyl)methanol  (cytosol)
Subsystem: Naphthalene degradation

1. dicarboxylate acyl-coa dehydrogenase (c6:0), EC 1.3.99.-
   FADH2 + 5-Carboxy-2-pentenoyl-CoA → FAD + Adipyl-CoA  (cytosol)
Subsystem: Caprolactam degradation

1. 1,2-Dihydronaphthalene-1,2-diol dehydrogenase, EC 1.3.1.20
   NADP + 1,2-Dihydronaphthalene-1,2-diol → NADPH + H+ + 1,2-Naphthalenediol  (cytosol)
Subsystem: Metabolism of xenobiotics by cytochrome P450

1. rxn04865, EC 1.1.1.271
   GDP-4-dehydro-D-rhamnose ⇌ GDP-4-keto-6-L-deoxygalactose  (cytosol)
Subsystem: colanic acid building blocks biosynthesis

1. S-adenosyl-L-methionine:precorrin-1 C-methyltransferase, EC 2.1.1.107
   S-Adenosyl-homocysteine + H+ + Precorrin 2 → S-Adenosyl-L-methionine + Precorrin 1  (cytosol)
2. S-adenosyl-L-methionine:uroporphyrinogen-III C-methyltransferase, EC 2.1.1.107
   S-Adenosyl-homocysteine + H+ + Precorrin 1 → S-Adenosyl-L-methionine + UroporphyrinogenIII  (cytosol)
Subsystem: adenosylcobalamin biosynthesis II (aerobic)

1. 5,6,7,8-tetrahydropteridine:NADH+ oxidoreductase, EC 1.5.1.34
   NAD + Tetrahydropteridine → NADH + H+ + Dihydropteridine  (cytosol)
2. 5,6,7,8-tetrahydropteridine:NADPH+ oxidoreductase, EC 1.5.1.34
   NADP + Tetrahydropteridine → NADPH + H+ + Dihydropteridine  (cytosol)
Subsystem: tetrahydropteridine recycling

1. fatty-acid--CoA ligase (tetradecanoate), EC 6.2.1.3
   ATP + CoA + H+ + Myristic acid → PPi + AMP + Myristoyl-CoA  (cytosol)
Subsystem: long-chain fatty acid activation

1. Hydrogen:NAD+ oxidoreductase, EC 1.12.1.2
   NAD + H2 → NADH + H+  (cytosol)
Subsystem: hydrogen oxidation II (aerobic, NAD)

1. GDPmannose:dolichyl-phosphate O-beta-D-mannosyltransferase, EC 2.4.1.83
   GDP-mannose + Dolichyl phosphate ⇌ GDP + Dolichyl phosphate D-mannose  (cytosol)
Subsystem: N-Glycan biosynthesis

1. Acetyl-CoA:1-alkyl-sn-glycero-3-phosphate 2-O-acetyltransferase, EC 2.3.1.51
   Acyl-CoA + 1-Alkyl-sn-glycero-3-phosphate → CoA + 2-Acyl-1-alkyl-sn-glycero-3-phosphate  (cytosol)
Subsystem: Ether lipid metabolism

1. CDPabequose:D-mannosyl-L-rhamnosyl-D-galactose-1-diphospholipid, EC 2.4.1.60
   CDP-abequose + D-Mannosyl-L-rhamnosyl-D-galactose-1-diphospholipid ⇌ CDP + D-Abequosyl-D-mannosyl-rhamnosyl-D-galactose-1-diphospholipid  (cytosol)
Subsystem: Salmonella enterica serotype O:4 O antigen biosynthesis (group B1)

1. N-Acetyl-D-galactosaminyl-(N-acetylneuraminyl)-D-galactosyl-D-, EC 3.2.1.52
   H2O + GM2 → N-Acetyl-D-chondrosamine + GM3  (cytosol)
Subsystem: Glycosphingolipid biosynthesis - ganglio series

1. Penicillin hydrolase, EC 3.5.2.6
   H2O + Penam → H+ + Penicilloic acid  (cytosol)
Subsystem: Penicillin and cephalosporin biosynthesis

1. hydrogen:NADP+ oxidoreductase, EC 1.12.1.2
   NADP + H2 → NADPH + H+  (cytosol)
Subsystem: hydrogen oxidation III (anaerobic, NADP)

1. rxn07456, EC 6.3.5.5
   2 ATP + NH3 + H2CO3 → 2 ADP + Phosphate + H+ + Carbamoylphosphate  (cytosol)
Subsystem: UREA CYCLE

1. D-Ala-D-Ala dipeptidase, EC 3.4.13.22, 3.4.17.14
   H2O + Ala-Ala ⇌ 2 D-Alanine  (cytosol)
Subsystem: vancomycin resistance I

1. rxn07486, EC 2.7.1.69
   L-Ascorbate + H+ + Protein N-pros-phosphohistidine → Protein histidine + L-Ascorbate 6-phosphate  (cytosol)
2. rxn07489, EC 3.1.3.-
   H2O + L-Galactose 1-phosphate → Phosphate + H+ + L-Galactose  (cytosol)
Subsystem: Ascorbate and aldarate metabolism

1. rxn07573, EC 1.1.1.-
   NADPH + H+ + 3-Oxostearoyl-CoA → NADP + 3-Hydroxystearoyl-CoA  (cytosol)
Subsystem: Biosynthesis of unsaturated fatty acids

1. (E)-cinnamoyl-CoA:(R)-phenyllactate CoA-transferase, EC 2.8.3.17
   PLCT + (E)-Cinnamoyl-CoA ⇌ (E)-Cinnamate + (R)-Phenyllactyl-CoA  (cytosol)
Subsystem: Tropane, piperidine and pyridine alkaloid biosynthesis

1. 3-hydroxy-5-methylhex-4-enoyl-CoA hydro-lyase, EC 4.2.1.17
   H2O + (2E)-5-Methylhexa-2,4-dienoyl-CoA → 3-Hydroxy-5-methylhex-4-enoyl-CoA  (cytosol)
Subsystem: Geraniol degradation

1. UDP-N-acetylglucosamine:undecaprenylphosphate N-acetylglucosamine -1-phosphate transferase, EC 2.7.8.33
   UDP-N-acetylglucosamine + Undecaprenylphosphate ⇌ UMP + Undecaprenyl diphospho N-acetyl-glucosamine  (cytosol)
Subsystem: enterobacterial common antigen biosynthesis

1. 2-Oxogluterate dehydrogenase, EC 1.2.4.2, 1.8.1.4, 2.3.1.61
   NAD + CoA + 2-Oxoglutarate → NADH + CO2 + Succinyl-CoA  (cytosol)
Subsystem: superpathway of cytosolic glycolysis (plants), pyruvate dehydrogenase and TCA cycle

1. ketol-acid reductoisomerase (2-Acetolactate), EC 1.1.1.86
   NADPH + H+ + 2-Aceto-2-hydroxybutanoate → NADP + 2,3-Dihydroxy-3-methylvalerate  (cytosol)
Subsystem: superpathway of branched chain amino acid biosynthesis

1. stearoyl-glycerol-3-phosphate O-acyltransferase, EC 2.3.1.15
   Glycerol-3-phosphate + strcoa → CoA + 1-octadecanoyl-sn-glycerol 3-phosphate  (cytosol)
Subsystem: superpathway of phospholipid biosynthesis I (bacteria)

1. beta-D-glucuronoside glucuronosohydrolase, EC 3.2.1.31
   H2O + Luteolin 7-O-[beta-D-glucuronosyl-(1->2)-beta-D-glucuronide]-4'-O-beta-D- glucuronide → Glucuronate + Luteolin 7-O-beta-D-diglucuronide  (cytosol)
Subsystem: Flavone and flavonol biosynthesis

1. 2-dehydro-L-idonate:NADP+ 5-oxidoreductase, EC 1.1.1.274
   NADP + L-Sorbosonate ⇌ NADPH + H+ + 2,5-diketo-D-gluconate  (cytosol)
Subsystem: ketogluconate metabolism

1. ATP synthase (four protons for one ATP) (periplasm), EC 3.6.3.14, 7.1.2.2
   ADP [cytosol] + Phosphate [cytosol] + 4 H+ [extracellularC] → H2O [cytosol] + ATP [cytosol] + 3 H+ [cytosol]
Subsystem: ATP biosynthesis

1. 4-Methyl-2-oxopentanoate:NAD+ oxidoreductase, EC 1.2.1.25
   ADP + Phosphate + Isovaleryl-CoA → ATP + CoA + Isovaleric acid  (cytosol)
Subsystem: L-leucine degradation I